eciML1515-bayesian (HanhanXioyoge/ECOMAP): genome-scale metabolic model of Escherichia coli str. K-12 substr. MG1655
File eciML1515-bayesian.mat in the GitHub repository HanhanXioyoge/ECOMAP.

The model has 5388 reactions, 3380 metabolites and 1515 genes. Metabolites by compartment: cytosol 2574, periplasm 465, extracellular space 341.
The model file names no subsystems; reactions are grouped by the subsystem or pathway that their identifiers have in BiGG, VMH, KEGG or MetaCyc, so a group may be only a fragment of its pathway.

Subsystems (reactions, genes):
- Reactions with no subsystem: 2414, 492
- Transport: 501, 180
- Transport, Inner Membrane: 343, 216
- Exchange and demand reactions: 333, 0
- Transport, Outer Membrane Porin: 275, 9
- Alternate Carbon Metabolism: 242, 166
- Glycerophospholipid metabolism: 227, 23
- Cofactor and Prosthetic Group Biosynthesis: 210, 152
- Cell Envelope Biosynthesis: 118, 46
- Inorganic Ion Transport and Metabolism: 101, 56
- Nucleotide Salvage Pathway: 95, 48
- Lipopolysaccharide Biosynthesis / Recycling: 74, 59
- Transport, Outer Membrane: 46, 21
- Purine and Pyrimidine Biosynthesis: 38, 23
- Arginine and proline metabolism: 36, 29
- Oxidative Phosphorylation: 35, 44
- Membrane Lipid Metabolism: 31, 12
- Murein Recycling: 27, 13
- Glycine and Serine Metabolism: 22, 11
- Tyrosine, Tryptophan, and Phenylalanine Metabolism: 20, 15
- Nitrogen metabolism: 18, 19
- Threonine and Lysine Metabolism: 18, 12
- Valine, leucine, and isoleucine metabolism: 18, 7
- Glycolysis / Gluconeogenesis: 17, 14
- Methionine Metabolism: 16, 10
- Citric Acid Cycle: 14, 17
- Histidine metabolism: 12, 9
- Pentose phosphate pathway: 11, 8
- Folate Metabolism: 11, 10
- Metabolite Repair: 10, 2
- Cysteine Metabolism: 9, 10
- Methylglyoxal Metabolism: 8, 6
- Intracellular demand: 6, 0
- Anaplerotic Reactions: 5, 5
- Pyruvate metabolism: 4, 3
- Alanine and Aspartate Metabolism: 4, 4
- Alternate Carbon: 3, 1
- Biomass and maintenance functions: 3, 0
- Glyoxylate Metabolism: 3, 2
- Glutamate metabolism: 3, 4
- Benzoate degradation: 1, 1
- Glycine, serine and threonine metabolism: 1, 1
- Alternate Carbon and Nitrogen source, Amines and Polyamines Metabolism: 1, 1
- Other Amino Acid Metabolism: 1, 1
- Glutathione metabolism: 1, 1
- Selenoamino acid metabolism: 1, 1
- Nucleotides and nucleic acids: 1, 0

Biomass reaction E. coli biomass objective function (iML1515) - WT - with 75.37 GAM estimate: 0.000223 10-Formyltetrahydrofolate [cytosol] + 0.000223 2-Demethylmenaquinol 8 [cytosol] + 2.5e-05 [2Fe-2S] iron-sulfur cluster [cytosol] + 0.000248 [4Fe-4S] iron-sulfur cluster [cytosol] + 0.000223 5-Methyltetrahydrofolate [cytosol] + 0.000279 Acetyl-CoA [cytosol] + 0.000223 Adenosylcobalamin [cytosol] + 0.499149 L-Alanine [cytosol] + 0.000223 S-Adenosyl-L-methionine [cytosol] + 0.28742 L-Arginine [cytosol] + 0.234232 L-Asparagine [cytosol] + 0.234232 L-Aspartate [cytosol] + 75.5522 ATP [cytosol] + 2e-06 Biotin [cytosol] + 0.004952 Calcium [cytosol] + 0.000223 Chorismate [cytosol] + 0.004952 Chloride [cytosol] + 0.002944 Cardiolipin (tetrahexadecanoyl, n-C16:0) [periplasm] + 0.00229 Cardiolipin (tetrahexadec-9-enoyl, n-C16:1) [periplasm] + 0.00118 Cardiolipin (tetraoctadec-11-enoyl, n-C18:1) [periplasm] + 0.000168 Coenzyme A [cytosol] + 2.4e-05 Co2+ [cytosol] + 0.008151 Core oligosaccharide lipid A [extracellular space] + 0.129799 CTP [cytosol] + 0.000674 Copper [cytosol] + 0.088988 L-Cysteine [cytosol] + 0.024805 DATP [cytosol] + 0.025612 DCTP [cytosol] + 0.025612 DGTP [cytosol] + 0.024805 DTTP [cytosol] + 0.000223 Enterochelin [cytosol] + 0.000223 Flavin adenine dinucleotide oxidized [cytosol] + 0.006388 Fe2+ [cytosol] + 0.007428 Iron (Fe3+) [cytosol] + 0.255712 L-Glutamine [cytosol] + 0.255712 L-Glutamate [cytosol] + 0.595297 Glycine [cytosol] + 0.154187 Glycogen [cytosol] + 0.000223 Reduced glutathione [cytosol] + 0.209121 GTP [cytosol] + 70.0288 H2O [cytosol] + 0.000223 Heme O [cytosol] + 0.092056 L-Histidine [cytosol] + 0.282306 L-Isoleucine [cytosol] + 0.18569 Potassium [cytosol] + 0.437778 L-Leucine [cytosol] + 3e-06 Lipoate (protein bound) [cytosol] + 0.333448 L-Lysine [cytosol] + 3.1e-05 Malonyl CoA [cytosol] + 0.149336 L-Methionine [cytosol] + 0.008253 Magnesium [cytosol] + 0.000223 5,10-Methylenetetrahydrofolate [cytosol] + 0.000658 Manganese [cytosol] + 7e-06 Molybdate [cytosol] + 7e-06 Molybdopterin cytosine dinucleotide [cytosol] + 7e-06 Molybdopterin guanine dinucleotide [cytosol] + 0.000223 Menaquinol 8 [cytosol] + 0.001345 Two linked disacharide tripeptide murein units (uncrosslinked, middle of chain) [periplasm] + 0.000605 Two disacharide linked murein units, tripeptide crosslinked tetrapeptide (A2pm->D-ala) (middle of chain) [periplasm] + 0.005381 Two linked disacharide tetrapeptide murein units (uncrosslinked, middle of chain) [periplasm] + 0.005448 Two disacharide linked murein units, tetrapeptide corsslinked tetrapeptide (A2pm->D-ala) (middle of chain) [periplasm] + 0.000673 Three disacharide linked murein units (tetrapeptide crosslinked tetrapeptide (A2pm->D-ala) & tetrapeptide corsslinked tetrapeptide (A2pm->D-ala)) (middle of chain) [periplasm] + 0.001787 Nicotinamide adenine dinucleotide [cytosol] + 4.5e-05 Nicotinamide adenine dinucleotide - reduced [cytosol] + 0.000112 Nicotinamide adenine dinucleotide phosphate [cytosol] + 0.000335 Nicotinamide adenine dinucleotide phosphate - reduced [cytosol] + 0.012379 Ammonium [cytosol] + 0.000307 Nickel [cytosol] + 0.044164 Phosphatidylethanolamine (dihexadecanoyl, n-C16:0) [periplasm] + 0.03435 Phosphatidylethanolamine (dihexadec-9enoyl, n-C16:1) [periplasm] + 0.017704 Phosphatidylethanolamine (dioctadec-11-enoyl, n-C18:1) [periplasm] + 0.010599 Phosphatidylglycerol (dihexadecanoyl, n-C16:0) [periplasm] + 0.008244 Phosphatidylglycerol (dihexadec-9-enoyl, n-C16:1) [periplasm] + 0.004249 Phosphatidylglycerol (dioctadec-11-enoyl, n-C18:1) [periplasm] + 0.180021 L-Phenylalanine [cytosol] + 0.000223 Protoheme [cytosol] + 0.214798 L-Proline [cytosol] + 0.03327 Putrescine [cytosol] + 0.000223 Pyridoxal 5'-phosphate [cytosol] + 0.000223 Ubiquinol-8 [cytosol] + 0.000223 Riboflavin [cytosol] + 0.209684 L-Serine [cytosol] + 0.000223 Siroheme [cytosol] + 0.004126 Sulfate [cytosol] + 0.006744 Spermidine [cytosol] + 9.8e-05 Succinyl-CoA [cytosol] + 0.000223 5,6,7,8-Tetrahydrofolate [cytosol] + 0.000223 Thiamine diphosphate [cytosol] + 0.246506 L-Threonine [cytosol] + 0.055234 L-Tryptophan [cytosol] + 0.133993 L-Tyrosine [cytosol] + 5.5e-05 Undecaprenyl diphosphate [cytosol] + 0.140101 UTP [cytosol] + 0.411184 L-Valine [cytosol] + 0.000324 Zinc [cytosol] => 75.3772 ADP [cytosol] + 75.3772 H+ [cytosol] + 75.3732 Phosphate [cytosol] + 0.749831 Diphosphate [cytosol]

Biomass reaction E. coli biomass objective function (iML1515) - core - with 75.37 GAM estimate: 0.000223 10-Formyltetrahydrofolate [cytosol] + 2.6e-05 [2Fe-2S] iron-sulfur cluster [cytosol] + 0.000223 2-Octaprenyl-6-hydroxyphenol [cytosol] + 0.00026 [4Fe-4S] iron-sulfur cluster [cytosol] + 0.513689 L-Alanine [cytosol] + 0.000223 S-Adenosyl-L-methionine [cytosol] + 0.295792 L-Arginine [cytosol] + 0.241055 L-Asparagine [cytosol] + 0.241055 L-Aspartate [cytosol] + 75.5522 ATP [cytosol] + 2e-06 Biotin [cytosol] + 0.005205 Calcium [cytosol] + 0.005205 Chloride [cytosol] + 0.000576 Coenzyme A [cytosol] + 2.5e-05 Co2+ [cytosol] + 0.133508 CTP [cytosol] + 0.000709 Copper [cytosol] + 0.09158 L-Cysteine [cytosol] + 0.026166 DATP [cytosol] + 0.027017 DCTP [cytosol] + 0.027017 DGTP [cytosol] + 0.026166 DTTP [cytosol] + 0.000223 Flavin adenine dinucleotide oxidized [cytosol] + 0.006715 Fe2+ [cytosol] + 0.007808 Iron (Fe3+) [cytosol] + 0.26316 L-Glutamine [cytosol] + 0.26316 L-Glutamate [cytosol] + 0.612638 Glycine [cytosol] + 0.215096 GTP [cytosol] + 70.0288 H2O [cytosol] + 0.094738 L-Histidine [cytosol] + 0.290529 L-Isoleucine [cytosol] + 0.195193 Potassium [cytosol] + 0.019456 KDO(2)-lipid [extracellular space] + 0.450531 L-Leucine [cytosol] + 0.343161 L-Lysine [cytosol] + 0.153686 L-Methionine [cytosol] + 0.008675 Magnesium [cytosol] + 0.000223 5,10-Methylenetetrahydrofolate [cytosol] + 0.000691 Manganese [cytosol] + 7e-06 Molybdate [cytosol] + 0.013894 Two disacharide linked murein units, pentapeptide crosslinked tetrapeptide (A2pm->D-ala) (middle of chain) [periplasm] + 0.001831 Nicotinamide adenine dinucleotide [cytosol] + 0.000447 Nicotinamide adenine dinucleotide phosphate [cytosol] + 0.013013 Ammonium [cytosol] + 0.000323 Nickel [cytosol] + 0.063814 Phosphatidylethanolamine (dihexadecanoyl, n-C16:0) [periplasm] + 0.075214 Phosphatidylethanolamine (dihexadec-9enoyl, n-C16:1) [periplasm] + 0.185265 L-Phenylalanine [cytosol] + 0.000223 Protoheme [cytosol] + 0.221055 L-Proline [cytosol] + 0.000223 Pyridoxal 5'-phosphate [cytosol] + 0.000223 Riboflavin [cytosol] + 0.215792 L-Serine [cytosol] + 0.000223 Siroheme [cytosol] + 0.004338 Sulfate [cytosol] + 9.8e-05 Succinyl-CoA [cytosol] + 0.000223 5,6,7,8-Tetrahydrofolate [cytosol] + 0.000223 Thiamine diphosphate [cytosol] + 0.253687 L-Threonine [cytosol] + 0.056843 L-Tryptophan [cytosol] + 0.137896 L-Tyrosine [cytosol] + 5.5e-05 Undecaprenyl diphosphate [cytosol] + 0.144104 UTP [cytosol] + 0.423162 L-Valine [cytosol] + 0.000341 Zinc [cytosol] => 75.3772 ADP [cytosol] + Biomass: total [cytosol] + 75.3772 H+ [cytosol] + 75.3732 Phosphate [cytosol] + 0.773903 Diphosphate [cytosol]